CH8-bin.7 (IdunBurgos/Enrichment_cultures_GEM_analysis): Nucleotides and nucleic acids
Organism: an organism or community that the file does not name
8 reactions and 2 genes.
The model file names no subsystems; reactions are grouped by the subsystem or pathway that their identifiers have in BiGG, VMH, KEGG or MetaCyc, so a group may be only a fragment of its pathway.

- ATP + Deoxycytidine -> ADP + DCMP + H+ in the cytosol. Deoxycytidine kinase (EC 2.7.1.145, 2.7.1.213, 2.7.1.74), encoded by gene594.
- GTP + Nicotinamide adenine dinucleotide -> GDP + H+ + Nicotinamide adenine dinucleotide phosphate in the cytosol. NAD kinase  GTP (EC 2.7.1.23), encoded by gene16.
- DATP + Nicotinamide adenine dinucleotide -> DADP + H+ + Nicotinamide adenine dinucleotide phosphate in the cytosol. NAD kinase  dATP (EC 2.7.1.23), encoded by gene16.
- DGTP + Nicotinamide adenine dinucleotide -> DGDP + H+ + Nicotinamide adenine dinucleotide phosphate in the cytosol. NAD kinase  dGTP (EC 2.7.1.23), encoded by gene16.
- DCTP + Nicotinamide adenine dinucleotide -> DCDP + H+ + Nicotinamide adenine dinucleotide phosphate in the cytosol. NAD kinase  dCTP (EC 2.7.1.23), encoded by gene16.
- DTTP + Nicotinamide adenine dinucleotide -> DTDP + H+ + Nicotinamide adenine dinucleotide phosphate in the cytosol. NAD kinase  dTTP (EC 2.7.1.23), encoded by gene16.
- ATP + N2-Formyl-N1-(5-phospho-D-ribosyl)glycinamide + L-Glutamine + H2O -> ADP + 2-(Formamido)-N1-(5-phospho-D-ribosyl)acetamidine + L-Glutamate + 2 H+ + Phosphate in the cytosol. Phosphoribosylformylglycinamidine synthase (EC 6.3.5.3), no gene assigned.
- ATP + 2-(Formamido)-N1-(5-phospho-D-ribosyl)acetamidine -> ADP + 5-amino-1-(5-phospho-D-ribosyl)imidazole + H+ + Phosphate in the cytosol. Phosphoribosylaminoimidazole synthetase (EC 6.3.3.1), no gene assigned.

Genes: gene594, gene16